Transport reactions in Homo sapiens (part 4 of 21)
Subsystem of blankName (QuantitativeBiology/ai-hackathon-humangem), a genome-scale metabolic model of Homo sapiens. It holds 4157 reactions and 563 genes.

446. Taurochenodeoxycholic acid 3-sulfate transport via bicarbonate countertransport (MAR12288)
   HCO3- [cytosol] + Taurochenodeoxycholic acid 3-sulfate [extracellular] ⇌ HCO3- [extracellular] + Taurochenodeoxycholic acid 3-sulfate [cytosol]
   Genes: SLCO1B3 or SLCO1B1
   Evidence: PMID 19131563

447. Taurodeoxycholic acid 3-sulfate transport via bicarbonate countertransport (MAR12292)
   HCO3- [cytosol] + Taurodeoxycholic acid 3-sulfate [extracellular] ⇌ HCO3- [extracellular] + Taurodeoxycholic acid 3-sulfate [cytosol]
   Genes: SLCO1B3 or SLCO1B1
   Evidence: PMID 19131563

448. taurohyocholic acid transport via bicarbonate countertransport (MAR12295)
   HCO3- [cytosol] + Taurohyocholic acid; N-(3alpha,6alpha,7alpha-Trihydroxy-5beta-cholan-24-oyl)taurine [extracellular] ⇌ HCO3- [extracellular] + Taurohyocholic acid; N-(3alpha,6alpha,7alpha-Trihydroxy-5beta-cholan-24-oyl)taurine [cytosol]
   Genes: SLCO1B3 or SLCO1B1 or SLC51A or SLC51B
   Evidence: PMID 25210150, 26579438

449. Tauroursodeoxycholic acid 3-sulfate transport via bicarbonate countertransport (MAR12298)
   HCO3- [cytosol] + Tauroursodeoxycholic acid 3-sulfate [extracellular] ⇌ HCO3- [extracellular] + Tauroursodeoxycholic acid 3-sulfate [cytosol]
   Genes: SLCO1B3 or SLCO1B1
   Evidence: PMID 19131563

450. Ursocholic acid transport via bicarbonate countertransport (MAR12301)
   HCO3- [cytosol] + Ursocholic acid; 3alpha,7beta,12alpha-Trihydroxy-5beta-cholan-24-oic acid; 3alpha,7beta,12alpha-Trihydroxy-5beta-cholanic acid; 7beta-Hydroxyisocholic acid; 7-Epicholic acid [extracellular] ⇌ HCO3- [extracellular] + Ursocholic acid; 3alpha,7beta,12alpha-Trihydroxy-5beta-cholan-24-oic acid; 3alpha,7beta,12alpha-Trihydroxy-5beta-cholanic acid; 7beta-Hydroxyisocholic acid; 7-Epicholic acid [cytosol]
   Genes: SLCO1B3 or SLCO1B1 or SLC51A or SLC51B
   Evidence: PMID 25210150, 26579438

451. Ursodeoxycholic acid 3-sulfate transport via bicarbonate countertransport (MAR12304)
   HCO3- [cytosol] + Ursodeoxycholic acid 3-sulfate [extracellular] ⇌ HCO3- [extracellular] + Ursodeoxycholic acid 3-sulfate [cytosol]
   Genes: SLCO1B3 or SLCO1B1
   Evidence: PMID 19131563

452. Ursodeoxycholic acid transport via bicarbonate countertransport (MAR12306)
   HCO3- [cytosol] + ursodeoxycholate [extracellular] ⇌ HCO3- [extracellular] + ursodeoxycholate [cytosol]
   Genes: SLCO1B3 or SLCO1B1 or SLC51A or SLC51B
   Evidence: PMID 25210150, 26579438

453. Transport of Bile Acid, Ursodeoxycholate, Active Transport (MAR10453)
   ATP [cytosol] + H2O [cytosol] + ursodeoxycholate [cytosol] → ADP [cytosol] + H+ [cytosol] + Pi [cytosol] + ursodeoxycholate [extracellular]
   Genes: ABCC2 or ABCB11 or ABCC3 or ABCC4
   Evidence: PMID 19498215

454. Ursodeoxycholic acid transport via sodium cotransport (MAR12307)
   2 Na+ [extracellular] + ursodeoxycholate [extracellular] → 2 Na+ [cytosol] + ursodeoxycholate [cytosol]
   Genes: SLC10A1 or SLC10A2
   Evidence: PMID 25210150, 26579438

455. Ursodeoxycholic acid 3-sulfate ABC bile acid transporter (MAR12303)
   ATP [cytosol] + H2O [cytosol] + Ursodeoxycholic acid 3-sulfate [cytosol] → ADP [cytosol] + H+ [cytosol] + Pi [cytosol] + Ursodeoxycholic acid 3-sulfate [extracellular]
   Genes: ABCC2 or ABCC3 or ABCG2 or ABCC4
   Evidence: PMID 19131563, 25210150

456. Ursocholic acid ABC bile acid transporter (MAR12300)
   ATP [cytosol] + H2O [cytosol] + Ursocholic acid; 3alpha,7beta,12alpha-Trihydroxy-5beta-cholan-24-oic acid; 3alpha,7beta,12alpha-Trihydroxy-5beta-cholanic acid; 7beta-Hydroxyisocholic acid; 7-Epicholic acid [cytosol] → ADP [cytosol] + H+ [cytosol] + Pi [cytosol] + Ursocholic acid; 3alpha,7beta,12alpha-Trihydroxy-5beta-cholan-24-oic acid; 3alpha,7beta,12alpha-Trihydroxy-5beta-cholanic acid; 7beta-Hydroxyisocholic acid; 7-Epicholic acid [extracellular]
   Genes: ABCC2 or ABCB11 or ABCC3 or ABCC4
   Evidence: PMID 25210150, 26579438, 23506869

457. Ursocholic acid transport via sodium cotransport (MAR12302)
   2 Na+ [extracellular] + Ursocholic acid; 3alpha,7beta,12alpha-Trihydroxy-5beta-cholan-24-oic acid; 3alpha,7beta,12alpha-Trihydroxy-5beta-cholanic acid; 7beta-Hydroxyisocholic acid; 7-Epicholic acid [extracellular] → 2 Na+ [cytosol] + Ursocholic acid; 3alpha,7beta,12alpha-Trihydroxy-5beta-cholan-24-oic acid; 3alpha,7beta,12alpha-Trihydroxy-5beta-cholanic acid; 7beta-Hydroxyisocholic acid; 7-Epicholic acid [cytosol]
   Genes: SLC10A1 or SLC10A2
   Evidence: PMID 25210150, 26579438

458. Tauroursodeoxycholic acid 3-sulfate ABC bile acid transporter (MAR12297)
   ATP [cytosol] + H2O [cytosol] + Tauroursodeoxycholic acid 3-sulfate [cytosol] → ADP [cytosol] + H+ [cytosol] + Pi [cytosol] + Tauroursodeoxycholic acid 3-sulfate [extracellular]
   Genes: ABCC2 or ABCC3 or ABCG2 or ABCC4
   Evidence: PMID 19131563, 25210150

459. taurohyocholic acid ABC bile acid transporter (MAR12294)
   ATP [cytosol] + H2O [cytosol] + Taurohyocholic acid; N-(3alpha,6alpha,7alpha-Trihydroxy-5beta-cholan-24-oyl)taurine [cytosol] → ADP [cytosol] + H+ [cytosol] + Pi [cytosol] + Taurohyocholic acid; N-(3alpha,6alpha,7alpha-Trihydroxy-5beta-cholan-24-oyl)taurine [extracellular]
   Genes: ABCC2 or ABCB11 or ABCC3
   Evidence: PMID 25210150, 26579438

460. taurohyocholic acid transport via sodium cotransport (MAR12296)
   2 Na+ [extracellular] + Taurohyocholic acid; N-(3alpha,6alpha,7alpha-Trihydroxy-5beta-cholan-24-oyl)taurine [extracellular] → 2 Na+ [cytosol] + Taurohyocholic acid; N-(3alpha,6alpha,7alpha-Trihydroxy-5beta-cholan-24-oyl)taurine [cytosol]
   Genes: SLC10A1 or SLC10A2
   Evidence: PMID 25210150, 26579438

461. Taurodeoxycholic acid 3-sulfate ABC bile acid transporter (MAR12291)
   ATP [cytosol] + H2O [cytosol] + Taurodeoxycholic acid 3-sulfate [cytosol] → ADP [cytosol] + H+ [cytosol] + Pi [cytosol] + Taurodeoxycholic acid 3-sulfate [extracellular]
   Genes: ABCC2 or ABCC3 or ABCG2 or ABCC4
   Evidence: PMID 19131563, 25210150

462. Taurochenodeoxycholic acid 3-sulfate ABC bile acid transporter (MAR12287)
   ATP [cytosol] + H2O [cytosol] + Taurochenodeoxycholic acid 3-sulfate [cytosol] → ADP [cytosol] + H+ [cytosol] + Pi [cytosol] + Taurochenodeoxycholic acid 3-sulfate [extracellular]
   Genes: ABCC2 or ABCC3 or ABCG2 or ABCC4
   Evidence: PMID 19131563, 25210150

463. Taurocholic acid 3-sulfate ABC bile acid transporter (MAR12284)
   ATP [cytosol] + H2O [cytosol] + Taurocholic acid 3-sulfate [cytosol] → ADP [cytosol] + H+ [cytosol] + Pi [cytosol] + Taurocholic acid 3-sulfate [extracellular]
   Genes: ABCC2 or ABCC3 or ABCG2 or ABCC4
   Evidence: PMID 19131563, 25210150

464. Lithocholic acid 3-sulfate ABC bile acid transporter (MAR12280)
   ATP [cytosol] + H2O [cytosol] + Lithocholic acid 3-sulfate [cytosol] → ADP [cytosol] + H+ [cytosol] + Pi [cytosol] + Lithocholic acid 3-sulfate [extracellular]
   Genes: ABCC2 or ABCC3 or ABCG2 or ABCC4
   Evidence: PMID 19131563, 25210150

465. Isocholic acid ABC bile acid transporter (MAR12269)
   ATP [cytosol] + H2O [cytosol] + Isochenodeoxycholic acid; 3beta,7alpha,12alpha-Trihydroxy-5beta-cholanic acid [cytosol] → ADP [cytosol] + H+ [cytosol] + Pi [cytosol] + Isochenodeoxycholic acid; 3beta,7alpha,12alpha-Trihydroxy-5beta-cholanic acid [extracellular]
   Genes: ABCC2 or ABCB11 or ABCC3 or ABCC4
   Evidence: PMID 25210150, 26579438, 23506869

466. Isocholic acid transport via sodium cotransport (MAR12271)
   2 Na+ [extracellular] + Isochenodeoxycholic acid; 3beta,7alpha,12alpha-Trihydroxy-5beta-cholanic acid [extracellular] → 2 Na+ [cytosol] + Isochenodeoxycholic acid; 3beta,7alpha,12alpha-Trihydroxy-5beta-cholanic acid [cytosol]
   Genes: SLC10A1 or SLC10A2
   Evidence: PMID 25210150, 26579438

467. Isochenodeoxycholic acid ABC bile acid transporter (MAR12266)
   ATP [cytosol] + H2O [cytosol] + Isochenodeoxycholic acid; 3beta,7alpha-Dihydroxy-5beta-cholanic acid [cytosol] → ADP [cytosol] + H+ [cytosol] + Pi [cytosol] + Isochenodeoxycholic acid; 3beta,7alpha-Dihydroxy-5beta-cholanic acid [extracellular]
   Genes: ABCC2 or ABCB11 or ABCC3 or ABCC4
   Evidence: PMID 25210150, 26579438, 23506869

468. Isochenodeoxycholic acid transport via sodium cotransport (MAR12268)
   2 Na+ [extracellular] + Isochenodeoxycholic acid; 3beta,7alpha-Dihydroxy-5beta-cholanic acid [extracellular] → 2 Na+ [cytosol] + Isochenodeoxycholic acid; 3beta,7alpha-Dihydroxy-5beta-cholanic acid [cytosol]
   Genes: SLC10A1 or SLC10A2
   Evidence: PMID 25210150, 26579438

469. hyocholic acid ABC bile acid transporter (MAR12262)
   ATP [cytosol] + H2O [cytosol] + Hyocholic acid; gamma-Muricholate [cytosol] → ADP [cytosol] + H+ [cytosol] + Pi [cytosol] + Hyocholic acid; gamma-Muricholate [extracellular]
   Genes: ABCC2 or ABCB11 or ABCC3
   Evidence: PMID 25210150, 26579438

470. hyocholic acid transport via sodium cotransport (MAR12264)
   2 Na+ [extracellular] + Hyocholic acid; gamma-Muricholate [extracellular] → 2 Na+ [cytosol] + Hyocholic acid; gamma-Muricholate [cytosol]
   Genes: SLC10A1 or SLC10A2
   Evidence: PMID 25210150, 26579438

471. Bile salt transport (hyocholic acid) (MAR12265)
   Hyocholic acid; gamma-Muricholate [cytosol] ⇌ Hyocholic acid; gamma-Muricholate [endoplasmic reticulum]
   Evidence: PMID 15975683

472. Glycoursodeoxycholic acid 3-sulfate ABC bile acid transporter (MAR12243)
   ATP [cytosol] + H2O [cytosol] + Glycoursodeoxycholic acid 3-sulfate [cytosol] → ADP [cytosol] + H+ [cytosol] + Pi [cytosol] + Glycoursodeoxycholic acid 3-sulfate [extracellular]
   Genes: ABCC2 or ABCC3 or ABCG2 or ABCC4
   Evidence: PMID 19131563, 25210150

473. Glycodeoxycholic acid 3-sulfate ABC bile acid transporter (MAR12240)
   ATP [cytosol] + H2O [cytosol] + Glycodeoxycholic acid 3-sulfate [cytosol] → ADP [cytosol] + H+ [cytosol] + Pi [cytosol] + Glycodeoxycholic acid 3-sulfate [extracellular]
   Genes: ABCC2 or ABCC3 or ABCG2 or ABCC4
   Evidence: PMID 19131563, 25210150

474. Glycochenodeoxycholic acid 3-sulfate ABC bile acid transporter (MAR12237)
   ATP [cytosol] + H2O [cytosol] + Glycochenodeoxycholic acid 3-sulfate [cytosol] → ADP [cytosol] + H+ [cytosol] + Pi [cytosol] + Glycochenodeoxycholic acid 3-sulfate [extracellular]
   Genes: ABCC2 or ABCC3 or ABCG2 or ABCC4
   Evidence: PMID 19131563, 25210150

475. Glycocholic acid 3-sulfate ABC bile acid transporter (MAR12234)
   ATP [cytosol] + H2O [cytosol] + Glycocholic acid 3-sulfate [cytosol] → ADP [cytosol] + H+ [cytosol] + Pi [cytosol] + Glycocholic acid 3-sulfate [extracellular]
   Genes: ABCC2 or ABCC3 or ABCG2 or ABCC4
   Evidence: PMID 19131563, 25210150

476. Deoxycholic acid 3-sulfate ABC bile acid transporter (MAR12195)
   ATP [cytosol] + H2O [cytosol] + Deoxycholic acid 3-sulfate [cytosol] → ADP [cytosol] + H+ [cytosol] + Pi [cytosol] + Deoxycholic acid 3-sulfate [extracellular]
   Genes: ABCC2 or ABCC3 or ABCG2 or ABCC4
   Evidence: PMID 19131563, 25210150

477. Coprostanol ABC bile acid transporter (MAR12184)
   ATP [cytosol] + H2O [cytosol] + Coprostanol [cytosol] → ADP [cytosol] + H+ [cytosol] + Pi [cytosol] + Coprostanol [extracellular]
   Genes: ABCC2 or ABCB11 or ABCC3 or ABCC4
   Evidence: PMID 25210150, 26579438, 23506869

478. Coprostanol transport via sodium cotransport (MAR12186)
   2 Na+ [extracellular] + Coprostanol [extracellular] → 2 Na+ [cytosol] + Coprostanol [cytosol]
   Genes: SLC10A1 or SLC10A2
   Evidence: PMID 25210150, 26579438

479. Transport of Bile Acid, Sulfochenodeoxycholate, Active Transport (MAR10454)
   ATP [cytosol] + H2O [cytosol] + sulfochenodeoxycholate [cytosol] → ADP [cytosol] + H+ [cytosol] + Pi [cytosol] + sulfochenodeoxycholate [extracellular]
   Genes: ABCC2 or ABCC3 or ABCG2 or ABCC4
   Evidence: PMID 19498215

480. MAR05439
   2 Na+ [extracellular] + sulfochenodeoxycholate [extracellular] → 2 Na+ [cytosol] + sulfochenodeoxycholate [cytosol]
   Genes: SLC10A1 or SLC10A2
   Evidence: PMID 11076396, 11819755, 17404808, 6384004
   MetaNetX MNXR105485

481. Cholic acid 3-sulfate ABC bile acid transporter (MAR12171)
   ATP [cytosol] + H2O [cytosol] + Cholic acid 3-sulfate [cytosol] → ADP [cytosol] + H+ [cytosol] + Pi [cytosol] + Cholic acid 3-sulfate [extracellular]
   Genes: ABCC2 or ABCC3 or ABCG2 or ABCC4
   Evidence: PMID 19131563, 25210150

482. 7-Dehydrocholic acid ABC bile acid transporter (MAR12164)
   ATP [cytosol] + H2O [cytosol] + 7-Dehydrocholic acid; 7-Oxodeoxycholic acid; 7oxo-3alpha,12alpha-Dihydroxy-5beta-cholan-24-oic acid [cytosol] → ADP [cytosol] + H+ [cytosol] + Pi [cytosol] + 7-Dehydrocholic acid; 7-Oxodeoxycholic acid; 7oxo-3alpha,12alpha-Dihydroxy-5beta-cholan-24-oic acid [extracellular]
   Genes: ABCC2 or ABCB11 or ABCC3 or ABCC4
   Evidence: PMID 25210150, 26579438, 23506869

483. 7-Dehydrocholic acid transport via sodium cotransport (MAR12166)
   2 Na+ [extracellular] + 7-Dehydrocholic acid; 7-Oxodeoxycholic acid; 7oxo-3alpha,12alpha-Dihydroxy-5beta-cholan-24-oic acid [extracellular] → 2 Na+ [cytosol] + 7-Dehydrocholic acid; 7-Oxodeoxycholic acid; 7oxo-3alpha,12alpha-Dihydroxy-5beta-cholan-24-oic acid [cytosol]
   Genes: SLC10A1 or SLC10A2
   Evidence: PMID 25210150, 26579438

484. 7-Dehydrochenodeoxycholic acid ABC bile acid transporter (MAR12161)
   ATP [cytosol] + H2O [cytosol] + 7-Dehydrochenodeoxycholic acid; 7oxo-3alpha-hydroxy-5beta-cholan-24-oic acid [cytosol] → ADP [cytosol] + H+ [cytosol] + Pi [cytosol] + 7-Dehydrochenodeoxycholic acid; 7oxo-3alpha-hydroxy-5beta-cholan-24-oic acid [extracellular]
   Genes: ABCC2 or ABCB11 or ABCC3 or ABCC4
   Evidence: PMID 25210150, 26579438, 23506869

485. 7-Dehydrochenodeoxycholic acid transport via sodium cotransport (MAR12163)
   2 Na+ [extracellular] + 7-Dehydrochenodeoxycholic acid; 7oxo-3alpha-hydroxy-5beta-cholan-24-oic acid [extracellular] → 2 Na+ [cytosol] + 7-Dehydrochenodeoxycholic acid; 7oxo-3alpha-hydroxy-5beta-cholan-24-oic acid [cytosol]
   Genes: SLC10A1 or SLC10A2
   Evidence: PMID 25210150, 26579438

486. 3-dehydro-lithocholic acid ABC bile acid transporter (MAR12157)
   ATP [cytosol] + H2O [cytosol] + 3-dehydro-Lithocholate [cytosol] → ADP [cytosol] + H+ [cytosol] + Pi [cytosol] + 3-dehydro-Lithocholate [extracellular]
   Genes: ABCC2 or ABCB11 or ABCC3
   Evidence: PMID 25210150, 26579438

487. 3-dehydro-lithocholic acid transport via sodium cotransport (MAR12160)
   2 Na+ [extracellular] + 3-dehydro-Lithocholate [extracellular] → 2 Na+ [cytosol] + 3-dehydro-Lithocholate [cytosol]
   Genes: SLC10A1 or SLC10A2
   Evidence: PMID 25210150, 26579438

488. 3-dehydro-deoxycholic acid ABC bile acid transporter (MAR12153)
   ATP [cytosol] + H2O [cytosol] + 3-dehydro-Deoxycholate [cytosol] → ADP [cytosol] + H+ [cytosol] + Pi [cytosol] + 3-dehydro-Deoxycholate [extracellular]
   Genes: ABCC2 or ABCB11 or ABCC3
   Evidence: PMID 25210150, 26579438

489. 3-dehydro-deoxycholic acid transport via sodium cotransport (MAR12156)
   2 Na+ [extracellular] + 3-dehydro-Deoxycholate [extracellular] → 2 Na+ [cytosol] + 3-dehydro-Deoxycholate [cytosol]
   Genes: SLC10A1 or SLC10A2
   Evidence: PMID 25210150, 26579438

490. 3-Dehydrocholic acid  ABC bile acid transporter (MAR12150)
   ATP [cytosol] + H2O [cytosol] + 3-Dehydrocholic acid; 3oxo-7alpha,12alpha-Dihydroxy-5beta-cholan-24-oic acid [cytosol] → ADP [cytosol] + H+ [cytosol] + Pi [cytosol] + 3-Dehydrocholic acid; 3oxo-7alpha,12alpha-Dihydroxy-5beta-cholan-24-oic acid [extracellular]
   Genes: ABCC2 or ABCB11 or ABCC3 or ABCC4
   Evidence: PMID 25210150, 26579438, 23506869

491. 3-Dehydrocholic acid  transport via sodium cotransport (MAR12152)
   2 Na+ [extracellular] + 3-Dehydrocholic acid; 3oxo-7alpha,12alpha-Dihydroxy-5beta-cholan-24-oic acid [extracellular] → 2 Na+ [cytosol] + 3-Dehydrocholic acid; 3oxo-7alpha,12alpha-Dihydroxy-5beta-cholan-24-oic acid [cytosol]
   Genes: SLC10A1 or SLC10A2
   Evidence: PMID 25210150, 26579438

492. 3-Dehydrochenodeoxycholic acid ABC bile acid transporter (MAR12147)
   ATP [cytosol] + H2O [cytosol] + 3-Dehydrochenodeoxychollyc acid; 7oxo-3alpha-hydroxy-5beta-cholan-24-oic acid [cytosol] → ADP [cytosol] + H+ [cytosol] + Pi [cytosol] + 3-Dehydrochenodeoxychollyc acid; 7oxo-3alpha-hydroxy-5beta-cholan-24-oic acid [extracellular]
   Genes: ABCC2 or ABCB11 or ABCC3 or ABCC4
   Evidence: PMID 25210150, 26579438, 23506869

493. 3-Dehydrochenodeoxycholic acid transport via sodium cotransport (MAR12149)
   2 Na+ [extracellular] + 3-Dehydrochenodeoxychollyc acid; 7oxo-3alpha-hydroxy-5beta-cholan-24-oic acid [extracellular] → 2 Na+ [cytosol] + 3-Dehydrochenodeoxychollyc acid; 7oxo-3alpha-hydroxy-5beta-cholan-24-oic acid [cytosol]
   Genes: SLC10A1 or SLC10A2
   Evidence: PMID 25210150, 26579438

494. MAR06055
   thyroxine [cytosol] ⇌ thyroxine [extracellular]
   Genes: SLCO4A1 or SLCO1B1 or SLCO1C1 or SLC16A2 or SLCO3A1
   Evidence: PMID 12883891, 12856180, 11023036, 1554704, 18021224, 4553030, 793184, 8725559, 8781017, 12739169
   MetaNetX MNXR104856

495. MAR06098
   HCO3- [cytosol] + triiodothyronine [extracellular] → HCO3- [extracellular] + triiodothyronine [cytosol]
   Genes: SLCO1A2 or SLCO4A1 or SLCO1B3 or SLCO1B1 or SLCO1C1
   MetaNetX MNXR104938

496. MAR06056
   triiodothyronine [cytosol] ⇌ triiodothyronine [extracellular]
   Genes: SLC16A2
   Evidence: PMID 12883891, 12856180, 11023036, 1554704, 18021224, 4553030, 793184, 8725559, 8781017, 12739169
   MetaNetX MNXR104939

497. MAR06797
   triiodothyronine [cytosol] ⇌ triiodothyronine [endoplasmic reticulum]

498. MAR06101
   HCO3- [cytosol] + prostaglandin E2 [extracellular] → HCO3- [extracellular] + prostaglandin E2 [cytosol]
   Genes: SLCO1A2 or SLCO4A1 or SLCO2A1 or SLCO3A1
   MetaNetX MNXR103201

499. MAR08935
   ATP [cytosol] + H2O [cytosol] + prostaglandin E2 [cytosol] → ADP [cytosol] + H+ [cytosol] + Pi [cytosol] + prostaglandin E2 [extracellular]
   Genes: ABCC4
   MetaNetX MNXR103203

500. MAR06246
   prostaglandin E2 [extracellular] → prostaglandin E2 [cytosol]
   Genes: SLC22A2 or SLC22A3 or SLCO2A1 or SLC22A1 or SLCO3A1
   Evidence: PMID 12883891, 12856180, 11023036, 1554704, 18021224, 4553030, 793184, 8725559, 8781017, 12739169
   Rhea 50985, 50984

501. Transport of Prostaglandin E2, Endoplasmatic Reticulum (MAR11366), EC 6.2.1.2
   prostaglandin E2 [endoplasmic reticulum] ⇌ prostaglandin E2 [cytosol]
   Rhea 50987, 50984

502. Transport of Prostaglandin E2, Mitochondrial (MAR11367)
   prostaglandin E2 [mitochondria] ⇌ prostaglandin E2 [cytosol]
   Rhea 50987, 50984

503. MAR06532
   2 chloride [extracellular] + HCO3- [cytosol] → 2 chloride [cytosol] + HCO3- [extracellular]
   Genes: SLC4A8 or SLC4A10 or SLC26A6

504. MAR06534
   chloride [extracellular] + 2 HCO3- [cytosol] → chloride [cytosol] + 2 HCO3- [extracellular]
   Genes: SLC26A8 or SLC26A7 or SLC26A2 or SLC26A9

505. MAR07651
   estradiol-17beta 3-glucuronide [extracellular] + HCO3- [cytosol] → estradiol-17beta 3-glucuronide [cytosol] + HCO3- [extracellular]
   Genes: SLCO1A2 or SLCO4A1 or SLCO1B3 or SLCO1B1 or SLCO1C1
   MetaNetX MNXR97952

506. MAR07650
   ATP [cytosol] + estradiol-17beta 3-glucuronide [cytosol] + H2O [cytosol] → ADP [cytosol] + estradiol-17beta 3-glucuronide [extracellular] + H+ [cytosol] + Pi [cytosol]
   Genes: ABCC4
   MetaNetX MNXR97953

507. 17Beta-Estradiol 3-Glucosiduronic Acid Transport by ABCa8 (MAR09879)
   ATP [cytosol] + estradiol-17beta 3-glucuronide [extracellular] + H2O [cytosol] → ADP [cytosol] + estradiol-17beta 3-glucuronide [cytosol] + H+ [cytosol] + Pi [cytosol]
   Genes: ABCA8

508. MAR07649
   estradiol-17beta 3-glucuronide [cytosol] ⇌ estradiol-17beta 3-glucuronide [endoplasmic reticulum]
   Genes: SLCO1A2 or SLCO4A1 or SLCO1B3 or SLCO1B1 or SLCO1C1
   MetaNetX MNXR97954

509. MAR07902
   2 HCO3- [cytosol] + oxalate [extracellular] → 2 HCO3- [extracellular] + oxalate [cytosol]
   Genes: SLC26A3 or SLC26A1 or SLC26A2
   MetaNetX MNXR102235

510. MAR06531
   2 chloride [extracellular] + oxalate [cytosol] → 2 chloride [cytosol] + oxalate [extracellular]
   Genes: SLC26A6

511. MAR08736
   oxalate [cytosol] + 2 sulfate [extracellular] → oxalate [extracellular] + 2 sulfate [cytosol]
   Genes: SLC26A6
   MetaNetX MNXR104465

512. MAR06530
   chloride [extracellular] + 2 sulfate [cytosol] → chloride [cytosol] + 2 sulfate [extracellular]
   Genes: SLC26A6

513. MAR07699
   2 Na+ [extracellular] + sulfate [extracellular] → 2 Na+ [cytosol] + sulfate [cytosol]
   Genes: SLC13A1 or SLC13A4
   MetaNetX MNXR104467

514. MAR04863
   succinate [cytosol] + sulfate [mitochondria] ⇌ succinate [mitochondria] + sulfate [cytosol]
   Genes: SLC25A10
   Evidence: PMID 14598172, 10585886, 4424886, 4441366, 5099217, 8329439
   MetaNetX MNXR105395

515. MAR04864
   succinate [cytosol] + sulfite [mitochondria] ⇌ succinate [mitochondria] + sulfite [cytosol]
   Genes: SLC25A10
   Evidence: PMID 14598172, 10585886, 4424886, 4441366, 5099217, 8329439
   MetaNetX MNXR105396

516. MAR03951
   Na+ [cytosol] + sulfite [cytosol] ⇌ Na+ [extracellular] + sulfite [extracellular]

517. Transport of Methylmalonate, Antiport with Sulphite (MAR10363)
   methylmalonate [cytosol] + sulfite [extracellular] ⇌ sulfite [cytosol] + methylmalonate [extracellular]
   Evidence: PMID 18213522

518. Transport of Methylmalonate, Antiport with Sulphate (MAR10364)
   methylmalonate [cytosol] + sulfate [extracellular] ⇌ sulfate [cytosol] + methylmalonate [extracellular]
   Evidence: PMID 18213522

519. Transport of Methylmalonate, Antiport with Thio-Sulphate (MAR10365)
   methylmalonate [cytosol] + thiosulfate [extracellular] ⇌ thiosulfate [cytosol] + methylmalonate [extracellular]
   Evidence: PMID 18213522

520. Transport of Methylmalonate, Antiport with Phsophate (MAR10366)
   methylmalonate [cytosol] + Pi [extracellular] ⇌ Pi [cytosol] + methylmalonate [extracellular]
   Evidence: PMID 18213522

521. MAR06522
   malate [cytosol] + thiosulfate [mitochondria] ⇌ malate [mitochondria] + thiosulfate [cytosol]
   Genes: SLC25A10
   MetaNetX MNXR101357

522. MAR03949
   malate [mitochondria] + OAA [cytosol] → malate [cytosol] + OAA [mitochondria]
   MetaNetX MNXR101346

523. MAR04865
   malate [cytosol] + Pi [mitochondria] → malate [mitochondria] + Pi [cytosol]
   Genes: SLC25A10
   Evidence: PMID 14598172, 10585886, 4424886, 4441366, 5099217, 8329439
   MetaNetX MNXR101374

524. MAR04867
   malate [cytosol] + sulfate [mitochondria] ⇌ malate [mitochondria] + sulfate [cytosol]
   Genes: SLC25A10
   Evidence: PMID 14598172, 10585886, 4424886, 4441366, 5099217, 8329439
   MetaNetX MNXR101349

525. MAR04868
   malate [cytosol] + sulfite [mitochondria] ⇌ malate [mitochondria] + sulfite [cytosol]
   Genes: SLC25A10
   Evidence: PMID 14598172, 10585886, 4424886, 4441366, 5099217, 8329439
   MetaNetX MNXR101348

526. sulfite:ferricytochrome-c oxidoreductase (MAR04184), EC 1.8.2.1
   2 ferricytochrome C [mitochondria] + H2O [cytosol] + sulfite [cytosol] → 2 ferrocytochrome C [mitochondria] + 2 H+ [cytosol] + sulfate [cytosol]
   Genes: SUOX
   Evidence: PMID 17459792
   Rhea 14281; KEGG R00528; MetaNetX MNXR106563

527. MAR04871
   malonate [cytosol] + sulfate [mitochondria] ⇌ malonate [mitochondria] + sulfate [cytosol]
   Genes: SLC25A10
   Evidence: PMID 14598172, 10585886, 4424886, 4441366, 5099217, 8329439
   MetaNetX MNXR105398

528. MAR04872
   malonate [cytosol] + sulfite [mitochondria] ⇌ malonate [mitochondria] + sulfite [cytosol]
   Genes: SLC25A10
   Evidence: PMID 14598172, 10585886, 4424886, 4441366, 5099217, 8329439
   MetaNetX MNXR105399

529. MAR07770
   sulfate [cytosol] ⇌ sulfate [lysosome]
   Rhea 34986, 34983; MetaNetX MNXR104469

530. MAR09626
   sulfate [endoplasmic reticulum] ⇌ sulfate [cytosol]
   Rhea 34986, 34983

531. Active Transport (MAR02304), EC 4.1.3.6
   ATP [cytosol] + H2O [cytosol] + sulfate [cytosol] → ADP [cytosol] + H+ [cytosol] + Pi [cytosol] + sulfate [extracellular]
   Evidence: PMID 15297262
   Rhea 10193, 10192; MetaNetX MNXR105437

532. MAR07700
   3 Na+ [extracellular] + sulfate [extracellular] → 3 Na+ [cytosol] + sulfate [cytosol]
   Genes: SLC13A1
   MetaNetX MNXR104468

533. Transport of 5-Hydroxyindoleacetate (MAR09059)
   sulfate [cytosol] + 5-hydroxyindoleacetate [extracellular] ⇌ 5-hydroxyindoleacetate [cytosol] + sulfate [extracellular]
   Genes: SLC4A1

534. MAR09590
   2 H+ [extracellular] + sulfate [extracellular] → 2 H+ [cytosol] + sulfate [cytosol]
   Genes: SLC26A1 or SLC26A2

535. Transport of Quinolinic Acid (MAR09819)
   sulfate [cytosol] + quinolinate [extracellular] ⇌ quinolinate [cytosol] + sulfate [extracellular]
   Genes: SLC22A6

536. Folate Transport by Oats (MAR09884)
   folate [extracellular] + sulfate [cytosol] ⇌ folate [cytosol] + sulfate [extracellular]
   Genes: SLC22A7 or SLC22A8 or SLC22A11

537. Transport Reaction for Malate (MAR08980)
   malate [peroxisome] ⇌ malate [cytosol]
   Evidence: PMID 17173541
   MetaNetX MNXR101367

538. Transport of L-Malate (MAR09030)
   malate [extracellular] ⇌ malate [cytosol]
   MetaNetX MNXR101367

539. MAR06331
   oxalate [cytosol] + Pi [mitochondria] → oxalate [mitochondria] + Pi [cytosol]
   Genes: SLC25A10
   Evidence: PMID 14598172, 10585886, 4424886, 4441366, 5099217, 8329439
   MetaNetX MNXR106293

540. MAR08076
   2 HCO3- [cytosol] + Na+ [cytosol] → 2 HCO3- [extracellular] + Na+ [extracellular]
   Genes: SLC4A7 or SLC4A4 or SLC4A9 or SLC4A5
   MetaNetX MNXR94798

541. MAR08077
   3 HCO3- [cytosol] + Na+ [cytosol] → 3 HCO3- [extracellular] + Na+ [extracellular]
   Genes: SLC4A7 or SLC4A4 or SLC4A9 or SLC4A5
   MetaNetX MNXR94894

542. MAR08551
   HCO3- [cytosol] + leukotriene C4 [extracellular] → HCO3- [extracellular] + leukotriene C4 [cytosol]
   Genes: SLCO1B3 or SLCO1B1
   MetaNetX MNXR101046

543. MAR01082
   leukotriene C4 [cytosol] → leukotriene C4 [extracellular]
   Genes: ABCC1
   Evidence: PMID 2753893, 10064732
   Rhea 72743; MetaNetX MNXR106233

544. Leukotriene Transport by ABCa8 (MAR09893)
   ATP [cytosol] + H2O [cytosol] + leukotriene C4 [extracellular] → ADP [cytosol] + H+ [cytosol] + leukotriene C4 [cytosol] + Pi [cytosol]
   Genes: ABCA8
   Rhea 65961, 65960

545. MAR08635
   bilirubin [extracellular] + HCO3- [cytosol] → bilirubin [cytosol] + HCO3- [extracellular]
   Genes: SLCO1B1
   MetaNetX MNXR96261

546. MAR08879
   glycocholate [extracellular] + HCO3- [cytosol] → glycocholate [cytosol] + HCO3- [extracellular]
   Genes: SLCO1A2 or SLCO1B3 or SLCO1B1
   MetaNetX MNXR100072

547. MAR01852
   glycocholate [cytosol] + lepidimoide [cytosol] ⇌ glycocholate [extracellular] + lepidimoide [extracellular]
   Genes: SLC10A1
   Evidence: PMID 15975683
   MetaNetX MNXR105413

548. Bile Acid Intracellular Transport (MAR01354), EC 2.4.1.88
   glycocholate [extracellular] ⇌ glycocholate [cytosol]
   MetaNetX MNXR100073

549. Bile Acid Intracellular Transport (MAR01368)
   glycocholate [peroxisome] ⇌ glycocholate [cytosol]
   MetaNetX MNXR100073

550. MAR01859
   glycochenodeoxycholate [cytosol] + lepidimoide [cytosol] ⇌ glycochenodeoxycholate [extracellular] + lepidimoide [extracellular]
   MetaNetX MNXR105430

551. Bile Acid Intracellular Transport (MAR00219), EC 1.14.19.1
   glycochenodeoxycholate [extracellular] ⇌ glycochenodeoxycholate [cytosol]
   MetaNetX MNXR97264

552. Bile Acid Intracellular Transport (MAR00220), EC 1.14.19.1
   glycochenodeoxycholate [peroxisome] ⇌ glycochenodeoxycholate [cytosol]
   MetaNetX MNXR97264

553. MAR08932
   HCO3- [cytosol] + prostaglandin D2 [extracellular] → HCO3- [extracellular] + prostaglandin D2 [cytosol]
   Genes: SLCO2A1
   MetaNetX MNXR103198

554. MAR01331
   prostaglandin D2 [cytosol] ⇌ prostaglandin D2 [endoplasmic reticulum]
   Rhea 50979, 50976

555. MAR08933
   HCO3- [cytosol] + prostaglandin E1 [extracellular] → HCO3- [extracellular] + prostaglandin E1 [cytosol]
   Genes: SLCO2A1
   MetaNetX MNXR103199

556. MAR08934
   ATP [cytosol] + H2O [cytosol] + prostaglandin E1 [cytosol] → ADP [cytosol] + H+ [cytosol] + Pi [cytosol] + prostaglandin E1 [extracellular]
   Genes: ABCC4
   MetaNetX MNXR103200

557. MAR06268
   prostaglandin E1 [extracellular] → prostaglandin E1 [cytosol]
   Genes: SLCO2A1 or SLCO3A1
   Evidence: PMID 12883891, 12856180, 11023036, 1554704, 18021224, 4553030, 793184, 8725559, 8781017, 12739169
   Rhea 50981, 50980; MetaNetX MNXR106247

558. MAR08936
   HCO3- [cytosol] + prostaglandin H2 [extracellular] → HCO3- [extracellular] + prostaglandin H2 [cytosol]
   Genes: SLCO2A1
   MetaNetX MNXR103205

559. MAR06273
   prostaglandin H2 [cytosol] ⇌ prostaglandin H2 [extracellular]
   Genes: SLC22A10
   Evidence: PMID 12883891, 12856180, 11023036, 1554704, 18021224, 4553030, 793184, 8725559, 8781017, 12739169
   MetaNetX MNXR106252

560. MAR01311
   prostaglandin H2 [cytosol] ⇌ prostaglandin H2 [endoplasmic reticulum]

561. MAR08937
   HCO3- [cytosol] + prostaglandin I2 [extracellular] → HCO3- [extracellular] + prostaglandin I2 [cytosol]
   MetaNetX MNXR103206

562. MAR06274
   prostaglandin I2 [cytosol] ⇌ prostaglandin I2 [extracellular]
   Genes: SLC22A10
   Evidence: PMID 12883891, 12856180, 11023036, 1554704, 18021224, 4553030, 793184, 8725559, 8781017, 12739169
   MetaNetX MNXR103207

563. MAR01309
   prostaglandin I2 [cytosol] ⇌ prostaglandin I2 [endoplasmic reticulum]

564. Formation of Prostaglandin I2 (MAR10395)
   prostaglandin I2 ⇌ 15-Keto-Prostaglandin F2A  (cytosol)
   Evidence: PMID 21962087

565. Transport of 15-Keto-Prostaglandin F2A, Lactate Antiport (MAR09964), EC 3.1.1.4
   L-lactate [extracellular] + 15-Keto-Prostaglandin F2A [cytosol] ⇌ L-lactate [cytosol] + 15-Keto-Prostaglandin F2A [extracellular]
   Evidence: PMID 11997326

566. MAR05998
   H+ [extracellular] + L-lactate [extracellular] ⇌ H+ [cytosol] + L-lactate [cytosol]
   Genes: SLC16A8 or SLC16A6 or SLC16A7 or SLC16A3 or SLC16A1 or SLC16A4 or SLC16A5
   Evidence: PMID 12739169, 18305372, 11101640, 23935841, 31719150

567. MAR06018
   L-lactate [cytosol] + pyruvate [extracellular] ⇌ L-lactate [extracellular] + pyruvate [cytosol]
   Genes: SLC16A8 or SLC16A6 or SLC16A7 or SLC16A3 or SLC16A1 or SLC16A4 or SLC16A5
   Evidence: PMID 12739169
   MetaNetX MNXR105999

568. MAR06033
   acetate [extracellular] + L-lactate [cytosol] ⇌ acetate [cytosol] + L-lactate [extracellular]
   Genes: SLC16A8 or SLC16A6 or SLC16A7 or SLC16A3 or SLC16A1 or SLC16A4 or SLC16A5
   Evidence: PMID 12739169
   MetaNetX MNXR106014

569. MAR06015
   acetate [cytosol] + pyruvate [extracellular] ⇌ acetate [extracellular] + pyruvate [cytosol]
   Genes: SLC16A8 or SLC16A6 or SLC16A7 or SLC16A3 or SLC16A1 or SLC16A4 or SLC16A5
   Evidence: PMID 12739169
   MetaNetX MNXR105996

570. MAR04935
   acetate [extracellular] + H+ [extracellular] → acetate [cytosol] + H+ [cytosol]
   Genes: SLC16A8 or SLC16A6 or SLC16A7 or SLC16A3 or SLC16A1 or SLC16A4 or SLC16A5
   Evidence: PMID 12107270, 12739169, 12829793, 17173541, 17245649, 18305372, 18375207, 8476015, 8557697, 9651205, 9786900
   MetaNetX MNXR95429

571. MAR06031
   acetate [cytosol] + formate [extracellular] ⇌ acetate [extracellular] + formate [cytosol]
   Genes: SLC16A8 or SLC16A6 or SLC16A7 or SLC16A3 or SLC16A1 or SLC16A4 or SLC16A5
   Evidence: PMID 12739169
   MetaNetX MNXR106012

572. MAR06032
   acetate [cytosol] + propanoate [extracellular] ⇌ acetate [extracellular] + propanoate [cytosol]
   Genes: SLC16A8 or SLC16A6 or SLC16A7 or SLC16A3 or SLC16A1 or SLC16A4 or SLC16A5
   Evidence: PMID 12739169
   MetaNetX MNXR106013

573. MAR06034
   acetate [cytosol] + butyrate [extracellular] ⇌ acetate [extracellular] + butyrate [cytosol]
   Genes: SLC16A8 or SLC16A6 or SLC16A7 or SLC16A3 or SLC16A1 or SLC16A4 or SLC16A5
   Evidence: PMID 12739169
   MetaNetX MNXR106015

574. MAR06035
   acetate [cytosol] + retinoate [extracellular] ⇌ acetate [extracellular] + retinoate [cytosol]
   Genes: SLC16A8 or SLC16A6 or SLC16A7 or SLC16A3 or SLC16A1 or SLC16A4 or SLC16A5
   Evidence: PMID 12739169
   MetaNetX MNXR106016

575. MAR06020
   pyruvate [cytosol] + retinoate [extracellular] ⇌ pyruvate [extracellular] + retinoate [cytosol]
   Genes: SLC16A8 or SLC16A6 or SLC16A7 or SLC16A3 or SLC16A1 or SLC16A4 or SLC16A5
   Evidence: PMID 12739169
   MetaNetX MNXR106001

576. MAR04928
   H+ [extracellular] + pyruvate [extracellular] → H+ [cytosol] + pyruvate [cytosol]
   Genes: SLC16A8 or SLC16A6 or SLC16A7 or SLC16A3 or SLC16A1 or SLC16A4 or SLC16A5
   Evidence: PMID 12739169, 18305372
   Rhea 64721, 64720; MetaNetX MNXR103385

577. MAR06016
   formate [cytosol] + pyruvate [extracellular] ⇌ formate [extracellular] + pyruvate [cytosol]
   Genes: SLC16A8 or SLC16A6 or SLC16A7 or SLC16A3 or SLC16A1 or SLC16A4 or SLC16A5
   Evidence: PMID 12739169
   MetaNetX MNXR105997

578. MAR06037
   formate [cytosol] + propanoate [extracellular] ⇌ formate [extracellular] + propanoate [cytosol]
   Genes: SLC16A8 or SLC16A6 or SLC16A7 or SLC16A3 or SLC16A1 or SLC16A4 or SLC16A5
   Evidence: PMID 12739169
   MetaNetX MNXR106018

579. MAR06038
   formate [extracellular] + L-lactate [cytosol] ⇌ formate [cytosol] + L-lactate [extracellular]
   Genes: SLC16A8 or SLC16A6 or SLC16A7 or SLC16A3 or SLC16A1 or SLC16A4 or SLC16A5
   Evidence: PMID 12739169
   MetaNetX MNXR106019

580. MAR06039
   butyrate [cytosol] + formate [extracellular] ⇌ butyrate [extracellular] + formate [cytosol]
   Genes: SLC16A8 or SLC16A6 or SLC16A7 or SLC16A3 or SLC16A1 or SLC16A4 or SLC16A5
   Evidence: PMID 12739169
   MetaNetX MNXR106020

581. MAR06043
   butyrate [cytosol] + propanoate [extracellular] ⇌ butyrate [extracellular] + propanoate [cytosol]
   Genes: SLC16A8 or SLC16A6 or SLC16A7 or SLC16A3 or SLC16A1 or SLC16A4 or SLC16A5
   Evidence: PMID 12739169
   MetaNetX MNXR106024

582. MAR06048
   butyrate [extracellular] + L-lactate [cytosol] ⇌ butyrate [cytosol] + L-lactate [extracellular]
   Genes: SLC16A8 or SLC16A6 or SLC16A7 or SLC16A3 or SLC16A1 or SLC16A4 or SLC16A5
   Evidence: PMID 12739169
   MetaNetX MNXR106029

583. MAR06051
   butyrate [cytosol] + retinoate [extracellular] ⇌ butyrate [extracellular] + retinoate [cytosol]
   Genes: SLC16A8 or SLC16A6 or SLC16A7 or SLC16A3 or SLC16A1 or SLC16A4 or SLC16A5
   Evidence: PMID 12739169
   MetaNetX MNXR106032

584. Butyrate Transport by Smct1 (MAR09874)
   butyrate [extracellular] + Na+ [extracellular] ⇌ butyrate [cytosol] + Na+ [cytosol]
   Genes: SLC5A8

585. Butyrate Mitochondrial Transport via Proton Symport, Reversible (MAR00097)
   butyrate [cytosol] + H+ [cytosol] ⇌ H+ [mitochondria] + butyrate [mitochondria]
   Genes: SLC16A1
   MetaNetX MNXR96353

586. Butyrate Transport via Proton Symport, Reversible (MAR11396)
   butyrate [extracellular] + H+ [extracellular] ⇌ butyrate [cytosol] + H+ [cytosol]
   Genes: SLC16A1
   Evidence: PMID 10510291, 11827462, 12739169, 7835905, 8476015, 9508842, 9649795, 9824713
   MetaNetX MNXR96353

587. MAR06040
   formate [cytosol] + retinoate [extracellular] ⇌ formate [extracellular] + retinoate [cytosol]
   Genes: SLC16A8 or SLC16A6 or SLC16A7 or SLC16A3 or SLC16A1 or SLC16A4 or SLC16A5
   Evidence: PMID 12739169
   MetaNetX MNXR106021

588. MAR06044
   propanoate [cytosol] + retinoate [extracellular] ⇌ propanoate [extracellular] + retinoate [cytosol]
   Genes: SLC16A8 or SLC16A6 or SLC16A7 or SLC16A3 or SLC16A1 or SLC16A4 or SLC16A5
   Evidence: PMID 12739169
   MetaNetX MNXR106025

589. MAR06017
   propanoate [cytosol] + pyruvate [extracellular] ⇌ propanoate [extracellular] + pyruvate [cytosol]
   Genes: SLC16A8 or SLC16A6 or SLC16A7 or SLC16A3 or SLC16A1 or SLC16A4 or SLC16A5
   Evidence: PMID 12739169
   MetaNetX MNXR105998

590. MAR06042
   L-lactate [cytosol] + propanoate [extracellular] ⇌ L-lactate [extracellular] + propanoate [cytosol]
   Genes: SLC16A8 or SLC16A6 or SLC16A7 or SLC16A3 or SLC16A1 or SLC16A4 or SLC16A5
   Evidence: PMID 12739169
   MetaNetX MNXR106023

591. MAR06049
   L-lactate [cytosol] + retinoate [extracellular] ⇌ L-lactate [extracellular] + retinoate [cytosol]
   Genes: SLC16A8 or SLC16A6 or SLC16A7 or SLC16A3 or SLC16A1 or SLC16A4 or SLC16A5
   Evidence: PMID 12739169
   MetaNetX MNXR106030

592. MAR08515
   L-lactate [extracellular] + Na+ [extracellular] → L-lactate [cytosol] + Na+ [cytosol]
   Genes: SLC5A8

593. MAR09622
   L-lactate [cytosol] + urate [extracellular] → L-lactate [extracellular] + urate [cytosol]
   Genes: SLC22A12

594. Transport of Prostaglandin A2, Lactate Antiport (MAR10022)
   L-lactate [extracellular] + prostaglandin A2 [cytosol] ⇌ L-lactate [cytosol] + prostaglandin A2 [extracellular]
   Evidence: PMID 11997326

595. MAR05411
   H+ [cytosol] + L-lactate [cytosol] ⇌ H+ [mitochondria] + L-lactate [mitochondria]
   Genes: SLC16A1
   Evidence: PMID 12811560, 18305372

596. MAR03007
   H+ [cytosol] + L-lactate [cytosol] ⇌ H+ [peroxisome] + L-lactate [peroxisome]
   Genes: SLC16A1
   Evidence: PMID 12739169, 18305372
   MetaNetX MNXR101277

597. Lactate Transport (MAR08977)
   L-lactate [peroxisome] → L-lactate [cytosol]
   Evidence: PMID 17173541
   MetaNetX MNXR100999

598. Transport of L-Lactate via Diffusion, Mitochondrial (MAR01485), EC 2.3.1.21
   L-lactate [cytosol] → L-lactate [mitochondria]
   Genes: AQP9
   Evidence: PMID 12096044, 16126913, 9733774
   MetaNetX MNXR100999

599. Transport of Prostaglandin J2, Lactate Antiport (MAR10134)
   L-lactate [extracellular] + prostaglandin J2 [cytosol] ⇌ L-lactate [cytosol] + prostaglandin J2 [extracellular]
   Evidence: PMID 11997326

600. Transport of Prostaglandin E3, Lactate Antiport (MAR10138)
   L-lactate [extracellular] + prostaglandin E3 [cytosol] ⇌ L-lactate [cytosol] + prostaglandin E3 [extracellular]
   Evidence: PMID 11997326

601. Transport of 6-Oxo-Prostaglandin F1Alpha, Lactate Antiport (MAR10152)
   6-oxo-prostaglandin F1alpha [cytosol] + L-lactate [extracellular] ⇌ L-lactate [cytosol] + 6-oxo-prostaglandin F1alpha [extracellular]
   Evidence: PMID 11997326